One subsystem of m9-EX_glc_e7.44-EX_h2o2_e0.5-oxidative_stress_7minContext_Model (extrevaro/e-merlin), a genome-scale metabolic model of Pseudomonas putida KT2440: 14 reactions and 18 genes.
The model file names no subsystems; reactions are grouped by the subsystem or pathway that their identifiers have in BiGG, VMH, KEGG or MetaCyc, so a group may be only a fragment of its pathway.

- Acetyl-CoA + L-Homoserine <=> O Acetyl L homoserine C6H11NO4 + CoA in the cytosol. Homoserine O trans acetylase (EC 2.3.1.31), encoded by PP_5097 and PP_5098.
- O Acetyl L homoserine C6H11NO4 + Hydrogen sulfide => Acetate + H+ + L-Homocysteine in the cytosol. O acetylhomoserine  thiol  lyase (EC 2.5.1.49), encoded by PP_2001 or PP_2528.
- L-Homocysteine + L-Serine => L-Cystathionine + H2O in the cytosol. Cystathionine beta synthase (EC 4.2.1.22), encoded by PP_0658.
- L-Cystathionine + H2O => 2-Oxobutanoate + L-Cysteine + Ammonium in the cytosol. Cystathionine g lyase (EC 4.4.1.1), encoded by PP_0659 or PP_4594.
- L-Cysteine + O-Succinyl-L-homoserine => L-Cystathionine + H+ + Succinate in the cytosol. O-succinylhomoserine lyase (L-cysteine) (EC 2.5.1.48), encoded by PP_0659 or PP_4594.
- S-Adenosyl-L-methionine + L-Homocysteine => S-Adenosyl-L-homocysteine + H+ + L-Methionine in the cytosol. Homocysteine S-methyltransferase (EC 2.1.1, 2.1.1.10), encoded by PP_0658.
- S-Adenosyl-L-homocysteine + H2O <=> Adenosine + L-Homocysteine in the cytosol. Adenosylhomocysteinase (EC 3.3.1.1), encoded by PP_4976.
- L-Homocysteine + S-Methyl-L-methionine => H+ + 2 L-Methionine in the cytosol. Homocysteine Methyltransferase (EC 2.1.1.10), encoded by PP_0658.
- ATP C10H12N5O13P3 + H2O + L-Methionine => S-Adenosyl-L-methionine + Phosphate + Diphosphate in the cytosol. Methionine adenosyltransferase (EC 2.5.1.6), encoded by PP_4967.
- H2O + L-Methionine => 2-Oxobutanoate + Methanethiol CH4S + Ammonium in the cytosol. Methionine g lyase (EC 4.4.1.11), encoded by PP_1308.
- Acetyl-CoA + L-Methionine <=> CoA + H+ + N-Acetylmethionine in the cytosol. L-amino acid N-acyltransferase, encoded by PP_4846.
- 5-Methyltetrahydrofolate + L-Homocysteine => H+ + L-Methionine + 5,6,7,8-Tetrahydrofolate in the cytosol. Methionine synthase (EC 2.1.1.13), encoded by PP_2375 or PP_2698.
- L-Methionine Sulfoxide + Reduced thioredoxin => H2O + L-Methionine + Oxidized thioredoxin in the cytosol. L-methionine-S-oxide reductase (EC 1.8.4.13, 1.8.4.14), encoded by (PP_0336 and PP_0510) or (PP_0336 and PP_5069) or (PP_0336 and PP_5215) or (PP_0510 and PP_1877) or (PP_1877 and PP_5069) or (PP_1877 and PP_5215).
- L-methionine-R-sulfoxide + Reduced thioredoxin => H2O + L-Methionine + Oxidized thioredoxin in the cytosol. L-methionine-R-sulfoxide reductase (EC 1.8.4.14), encoded by (PP_0336 and PP_0510) or (PP_0336 and PP_5069) or (PP_0336 and PP_5215) or (PP_0510 and PP_1877) or (PP_1877 and PP_5069) or (PP_1877 and PP_5215).

Genes: PP_0659, PP_4594, PP_0658, PP_5097, PP_5098, PP_4967, PP_1308, PP_2375, PP_2698, PP_0336, PP_0510, PP_5069, PP_5215, PP_1877, PP_4846, PP_4976, PP_2001, PP_2528

Subsystem: Methionine Metabolism